A KEGG organism pathway
Organism: Rhizobium sp. Pop5 (Prokaryotes > Bacteria > Alphaproteobacteria > Rhizobium)
The steps and any description are KEGG's general ones. This genome's genes are matched to them by orthology.
Only part of this genome's gene assignments is listed here.

Genes:
NE852_04755: DNA-3-methyladenine glycosylase I [K01246; EC 3.2.2.20]
ligA (NE852_14885): DNA ligase (NAD+) [K01972; EC 6.5.1.2]
polA (NE852_22485): DNA polymerase I [K02335; EC 2.7.7.7]
mutY (NE852_05645): A/G-specific adenine glycosylase [K03575; EC 3.2.2.31]
ung (NE852_17020): uracil-DNA glycosylase [K03648; EC 3.2.2.27]
NE852_17625: DNA-3-methyladenine glycosylase [K03652; EC 3.2.2.21]
recJ (NE852_09480): single-stranded-DNA-specific exonuclease [K07462; EC 3.1.-.-]
mutM (NE852_23840): formamidopyrimidine-DNA glycosylase [K10563; EC 3.2.2.23, 4.2.99.18]
nth (NE852_19340): endonuclease III [K10773; EC 3.2.2.-, 4.2.99.18]

This pathway is Base excision repair - Rhizobium sp. Pop5.
KEGG pathway rhip03410
Class: Genetic Information Processing > Replication and repair
